AGORA2 Acinetobacter baumannii SDF: NAD metabolism
Organism: Acinetobacter baumannii SDF
19 reactions and 20 genes.

reaction | equation | compartment | EC | gene rule | PMID
ASPO1: L-aspartate oxidase | L-aspartate + H2O + O2 => Hydrogen peroxide + Ammonium + Oxaloacetate | cytosol | 1.4.3.16 | Acinetobacter_baumannii_SDF__.RAST.CDS.886 | -
ASPO5: L-aspartate oxidase | L-aspartate + Fumarate => H+ + Iminoaspartate + Succinate | cytosol | 1.4.3.16 | - | -
QULNS: quinolinate synthase | Dihydroxyacetone phosphate + Iminoaspartate => 2 H2O + phosphate + quinolinate(2-) | cytosol | 4.1.99.- | 509170.6.2659.peg | -
NNDPR: Nicotinate-Nucleotide Diphosphorylase (Carboxylating) | 2 H+ + 5-Phospho-alpha-D-ribose 1-diphosphate + quinolinate(2-) => CO2 + Nicotinate D-ribonucleotide + Diphosphate | cytosol | 2.4.2.19 | 509170.6.102.peg | -
NNATr: Nicotinate-Nucleotide Adenylyltransferase | ATP + H+ + Nicotinate D-ribonucleotide => Deamino-NAD+ + Diphosphate | cytosol | 2.7.7.1, 2.7.7.18 | 509170.6.903_6.peg | -
NADS1: NAD synthase (nh3) | ATP + Deamino-NAD+ + Ammonium => AMP + H+ + NAD+ + Diphosphate | cytosol | 6.3.1.5, 6.3.5.1 | 509170.6.2445.peg | -
NADS2: NAD Synthase (Glutamine-Hydrolysing) | ATP + Deamino-NAD+ + L-glutamine + H2O => AMP + L-glutamate + H+ + NAD+ + Diphosphate | cytosol | 6.3.5.1 | Acinetobacter_baumannii_SDF__.RAST.CDS.2486 | -
NNDMBRT: Nicotinate-nucleotide dimethylbenzimidazole phosphoribosyltransferase | 5,6-Dimethylbenzimidazole + Nicotinate D-ribonucleotide => N1-(5-Phospho-alpha-D-ribosyl)-5,6-dimethylbenzimidazole + H+ + Nicotinate | cytosol | 2.4.2.21 | Acinetobacter_baumannii_SDF__.RAST.CDS.1811 or Acinetobacter_baumannii_SDF__.RAST.CDS.1810 | -
NAPRT: NAPRTase | H+ + Nicotinate + 5-Phospho-alpha-D-ribose 1-diphosphate => Nicotinate D-ribonucleotide + Diphosphate | cytosol | 2.4.2.11 | Acinetobacter_baumannii_SDF__.RAST.CDS.3400 | -
NT5C: Nicotinate D-Ribonucleotide Phosphohydrolase | H2O + Nicotinate D-ribonucleotide => Nicotinate D-ribonucleoside + phosphate | cytosol | 3.1.3.-, 3.1.3.5 | Acinetobacter_baumannii_SDF__.RAST.CDS.1904 | -
NP1_r: nucleotide phosphatase | H+ + Nicotinate + alpha-D-Ribose 1-phosphate <=> Nicotinate D-ribonucleoside + phosphate | cytosol | 2.4.2.1 | Acinetobacter_baumannii_SDF__.RAST.CDS.3464 | -
ASPO6: L-aspartate oxidase | L-aspartate + O2 => Hydrogen peroxide + H+ + Iminoaspartate | cytosol | 1.4.3.16 | 509170.6.924.peg | -
NADK: NAD Kinase | ATP + NAD+ => ADP + H+ + NADP+ | cytosol | 2.7.1.23 | Acinetobacter_baumannii_SDF__.RAST.CDS.1182 | -
NADK2: NAD kinase (dTTP) | dTTP + NAD+ => dTDP + H+ + NADP+ | cytosol | 2.7.1.23 | Acinetobacter_baumannii_SDF__.RAST.CDS.1182 | -
PNP: Purine-Nucleoside Phosphorylase | phosphate + N-Ribosylnicotinamide <=> H+ + Nicotinamide + alpha-D-Ribose 1-phosphate | cytosol | 2.4.2.-, 2.4.2.1 | Acinetobacter_baumannii_SDF__.RAST.CDS.3464 | -
NMNS: Nicotinamide Ribotide (NMN) Synthetase | H+ + Nicotinamide + 5-Phospho-alpha-D-ribose 1-diphosphate => NMN + Diphosphate | cytosol | 2.4.2.12 | Acinetobacter_baumannii_SDF__.RAST.CDS.1890 | -
NMNAT: nicotinamide-nucleotide adenylyltransferase | ATP + H+ + NMN => NAD+ + Diphosphate | cytosol | 2.7.7.1, 2.7.7.18 | Acinetobacter_baumannii_SDF__.RAST.CDS.865 | -
NNAM: nicotinamidase | H2O + Nicotinamide => Nicotinate + Ammonium | cytosol | 3.5.1.19 | Acinetobacter_baumannii_SDF__.RAST.CDS.3470 | -
THD1: NAD(P) transhydrogenase (B-specific) | NAD+ + NADPH <=> NADH + NADP+ | cytosol | 1.6.1.1 | Acinetobacter_baumannii_SDF__.RAST.CDS.1137 or (Acinetobacter_baumannii_SDF__.RAST.CDS.2850 or Acinetobacter_baumannii_SDF__.RAST.CDS.2851) or Acinetobacter_baumannii_SDF__.RAST.CDS.2849 | -

Genes: Acinetobacter_baumannii_SDF__.RAST.CDS.886, 509170.6.924.peg, Acinetobacter_baumannii_SDF__.RAST.CDS.1182, 509170.6.2445.peg, Acinetobacter_baumannii_SDF__.RAST.CDS.2486, Acinetobacter_baumannii_SDF__.RAST.CDS.3400, Acinetobacter_baumannii_SDF__.RAST.CDS.865, Acinetobacter_baumannii_SDF__.RAST.CDS.1890, Acinetobacter_baumannii_SDF__.RAST.CDS.3470, 509170.6.903_6.peg, Acinetobacter_baumannii_SDF__.RAST.CDS.1811, Acinetobacter_baumannii_SDF__.RAST.CDS.1810, 509170.6.102.peg, Acinetobacter_baumannii_SDF__.RAST.CDS.3464, Acinetobacter_baumannii_SDF__.RAST.CDS.1904, 509170.6.2659.peg, Acinetobacter_baumannii_SDF__.RAST.CDS.1137, Acinetobacter_baumannii_SDF__.RAST.CDS.2850, Acinetobacter_baumannii_SDF__.RAST.CDS.2851, Acinetobacter_baumannii_SDF__.RAST.CDS.2849